# Citrate cycle (TCA cycle) - Stutzerimonas stutzeri 28a24
KEGG pathway pstt00020
Organism: Stutzerimonas stutzeri 28a24 (Prokaryotes > Bacteria > other Gammaproteobacteria > Stutzerimonas)
Genes are placed on KEGG's reference pathway by orthology. The organism may not use every step.
Only part of this genome's gene assignments is listed here.
Class: Metabolism > Carbohydrate metabolism

[Citrate cycle (TCA cycle, Krebs cycle) (module M00009, complete in this genome)]
1) Acetyl-CoA + Oxaloacetate <=> Citrate. Citrate + CoA <=> Acetyl-CoA + H2O + Oxaloacetate (R00351, EC 2.3.3.1, 2.3.3.5). Catalysed by citrate synthase: gltA (CH92_08765); 2-methylcitrate synthase: CH92_09080.
2) Citrate <=> Isocitrate. Citrate <=> cis-Aconitate + H2O (R01325, EC 4.2.1.3). Catalysed by aconitate hydratase 2 / 2-methylisocitrate dehydratase: CH92_11815; aconitate hydratase A / 2-methylisocitrate dehydratase: CH92_08655. Then: Isocitrate <=> cis-Aconitate + H2O (R01900, EC 4.2.1.3). Catalysed by aconitate hydratase 2 / 2-methylisocitrate dehydratase: CH92_11815; aconitate hydratase A / 2-methylisocitrate dehydratase: CH92_08655. Alternatively: Citrate <=> Isocitrate (R01324, EC 4.2.1.3). Catalysed by aconitate hydratase 2 / 2-methylisocitrate dehydratase: CH92_11815; aconitate hydratase A / 2-methylisocitrate dehydratase: CH92_08655.
3) Isocitrate => 2-Oxoglutarate. Isocitrate + NADP+ <=> Oxalosuccinate + NADPH + H+ (R01899, EC 1.1.1.42). Catalysed by isocitrate dehydrogenase: CH92_09180. Then: Oxalosuccinate <=> 2-Oxoglutarate + CO2 (R00268, EC 1.1.1.42). Catalysed by isocitrate dehydrogenase: CH92_09180. Alternatively: Isocitrate + NADP+ <=> 2-Oxoglutarate + CO2 + NADPH + H+ (R00267, EC 1.1.1.42). Catalysed by isocitrate dehydrogenase: CH92_09180.
4) 2-Oxoglutarate + Enzyme N6-(lipoyl)lysine => [Dihydrolipoyllysine-residue succinyltransferase] S-succinyldihydrolipoyllysine. 2-Oxoglutarate + Thiamin diphosphate <=> 3-Carboxy-1-hydroxypropyl-ThPP + CO2 (R00621, EC 1.2.4.2). Catalysed by 2-oxoglutarate dehydrogenase E1 component: CH92_08790. Then: 3-Carboxy-1-hydroxypropyl-ThPP + Enzyme N6-(lipoyl)lysine <=> [Dihydrolipoyllysine-residue succinyltransferase] S-succinyldihydrolipoyllysine + Thiamin diphosphate (R03316, EC 1.2.4.2). Catalysed by 2-oxoglutarate dehydrogenase E1 component: CH92_08790. Alternatively: 2-Oxoglutarate + Enzyme N6-(lipoyl)lysine <=> [Dihydrolipoyllysine-residue succinyltransferase] S-succinyldihydrolipoyllysine + CO2 (R01700, EC 1.2.4.2). Catalysed by 2-oxoglutarate dehydrogenase E1 component: CH92_08790.
5) [Dihydrolipoyllysine-residue succinyltransferase] S-succinyldihydrolipoyllysine <=> Succinyl-CoA + Enzyme N6-(dihydrolipoyl)lysine. Succinyl-CoA + Enzyme N6-(dihydrolipoyl)lysine <=> CoA + [Dihydrolipoyllysine-residue succinyltransferase] S-succinyldihydrolipoyllysine (R02570, EC 2.3.1.61). Catalysed by 2-oxoglutarate dehydrogenase E2 component (dihydrolipoamide succinyltransferase): CH92_08795.
6) Enzyme N6-(dihydrolipoyl)lysine <=> Enzyme N6-(lipoyl)lysine. Enzyme N6-(dihydrolipoyl)lysine + NAD+ <=> Enzyme N6-(lipoyl)lysine + NADH + H+ (R07618, EC 1.8.1.4). Catalysed by dihydrolipoyl dehydrogenase: CH92_08800.
7) Succinyl-CoA <=> Succinate. ATP + Succinate + CoA <=> ADP + Orthophosphate + Succinyl-CoA (R00405, EC 6.2.1.5). Catalysed by succinyl-CoA synthetase alpha subunit: CH92_08810; succinyl-CoA synthetase beta subunit: sucC (CH92_08805). Alternatively: Succinyl-CoA + Acetate <=> Acetyl-CoA + Succinate (R10343, EC 2.8.3.18). Catalysed by succinyl-CoA:acetate CoA-transferase: CH92_07195.
8) Succinate <=> Fumarate. Quinone + Succinate <=> Hydroquinone + Fumarate (R02164, EC 1.3.5.1). Catalysed by succinate dehydrogenase flavoprotein subunit: sdhA (CH92_08780); succinate dehydrogenase iron-sulfur subunit: sdhB (CH92_08785); succinate dehydrogenase cytochrome b subunit: CH92_08770; succinate dehydrogenase membrane anchor subunit: CH92_08775.
9) Fumarate <=> (S)-Malate. (S)-Malate <=> Fumarate + H2O (R01082, EC 4.2.1.2). Catalysed by fumarate hydratase, class I: CH92_05070; fumarate hydratase, class II: CH92_08145.
10) (S)-Malate => Oxaloacetate. (S)-Malate + Quinone <=> Oxaloacetate + Hydroquinone (R00361, EC 1.1.5.4). Catalysed by malate dehydrogenase (quinone): CH92_04850.

[Pyruvate oxidation, pyruvate => acetyl-CoA (module M00307, complete in this genome)]
1) Pyruvate + Thiamin diphosphate => 2-(alpha-Hydroxyethyl)thiamine diphosphate. Pyruvate + Thiamin diphosphate <=> 2-(alpha-Hydroxyethyl)thiamine diphosphate + CO2 (R00014, EC 1.2.4.1). Catalysed by pyruvate dehydrogenase E1 component: aceE (CH92_19105).
2) 2-(alpha-Hydroxyethyl)thiamine diphosphate + Enzyme N6-(lipoyl)lysine <=> [Dihydrolipoyllysine-residue acetyltransferase] S-acetyldihydrolipoyllysine + Thiamin diphosphate (R03270, EC 1.2.4.1). Catalysed by pyruvate dehydrogenase E1 component: aceE.
3) [Dihydrolipoyllysine-residue acetyltransferase] S-acetyldihydrolipoyllysine <=> Acetyl-CoA + Enzyme N6-(dihydrolipoyl)lysine. Acetyl-CoA + Enzyme N6-(dihydrolipoyl)lysine <=> CoA + [Dihydrolipoyllysine-residue acetyltransferase] S-acetyldihydrolipoyllysine (R02569, EC 2.3.1.12). Catalysed by pyruvate dehydrogenase E2 component (dihydrolipoyllysine-residue acetyltransferase): CH92_19110.
Alternative to steps 1-3: Pyruvate => Acetyl-CoA. Pyruvate + CoA + NAD+ <=> Acetyl-CoA + CO2 + NADH + H+ (R00209, EC 1.2.1.104). Catalysed by pyruvate dehydrogenase E1 component: aceE; dihydrolipoyl dehydrogenase: CH92_08800; pyruvate dehydrogenase E2 component (dihydrolipoyllysine-residue acetyltransferase): CH92_19110.
4) Enzyme N6-(dihydrolipoyl)lysine <=> Enzyme N6-(lipoyl)lysine. Reaction R07618 (CH92_08800), as in step 6 of module M00009.

[Further reactions]
Oxaloacetate => Phosphoenolpyruvate. ATP + Oxaloacetate <=> ADP + Phosphoenolpyruvate + CO2 (R00341, EC 4.1.1.49). Catalysed by phosphoenolpyruvate carboxykinase (ATP): CH92_20730.
Pyruvate => Oxaloacetate. ATP + Pyruvate + HCO3- <=> ADP + Orthophosphate + Oxaloacetate (R00344, EC 6.4.1.1). Catalysed by pyruvate carboxylase subunit A: CH92_01090; pyruvate carboxylase subunit B: CH92_01095.

[Modules complete in this genome]
Citrate cycle, first carbon oxidation, oxaloacetate => 2-oxoglutarate (M00010)
Citrate cycle, second carbon oxidation, 2-oxoglutarate => oxaloacetate (M00011)
Gluconeogenesis, oxaloacetate => fructose-6P (M00003)
Citrate cycle (TCA cycle, Krebs cycle) (M00009)
Pyruvate oxidation, pyruvate => acetyl-CoA (M00307)
Methylcitrate cycle (M00982)
